Glycerolipid metabolism in Saccharomyces cerevisiae S288C (part 4 of 7)
Subsystem of ecYeastGEM_HiT (SysBioChalmers/workshops), a genome-scale metabolic model of Saccharomyces cerevisiae S288C. It holds 731 reactions and 29 genes.

reaction | equation | compartment | EC | gene rule | PMID
r_2994_REVNo1: PC (1-18:0, 2-18:1) diacylglycerol (1-16:1, 2-18:1) acyltransferase, ER membrane (reversible) (No1) | triglyceride (1-16:1, 2-18:1, 3-18:1) [endoplasmic reticulum membrane] + 1-acylglycerophosphocholine (18:0) [endoplasmic reticulum membrane] + 0.080221 prot_P40345 [cytoplasm] => diglyceride (1-16:1, 2-18:1) [endoplasmic reticulum membrane] + phosphatidylcholine (1-18:0, 2-18:1) [endoplasmic reticulum membrane] | several | - | LRO1 [YNR008W] | -
r_2991No1: PC (1-18:1, 2-16:1) diacylglycerol (1-16:1, 2-18:1) acyltransferase, ER membrane (No1) | diglyceride (1-16:1, 2-18:1) [endoplasmic reticulum membrane] + phosphatidylcholine (1-18:1, 2-16:1) [endoplasmic reticulum membrane] + 0.080221 prot_P40345 [cytoplasm] => triglyceride (1-16:1, 2-18:1, 3-16:1) [endoplasmic reticulum membrane] + 1-acylglycerophosphocholine (18:1) [endoplasmic reticulum membrane] | several | - | LRO1 [YNR008W] | -
r_2995_REVNo1: PC (1-18:1, 2-18:1) diacylglycerol (1-16:1, 2-18:1) acyltransferase, ER membrane (reversible) (No1) | triglyceride (1-16:1, 2-18:1, 3-18:1) [endoplasmic reticulum membrane] + 1-acylglycerophosphocholine (18:1) [endoplasmic reticulum membrane] + 0.080221 prot_P40345 [cytoplasm] => diglyceride (1-16:1, 2-18:1) [endoplasmic reticulum membrane] + phosphatidylcholine (1-18:1, 2-18:1) [endoplasmic reticulum membrane] | several | - | LRO1 [YNR008W] | -
r_2992No1: PC (1-16:0, 2-18:1) diacylglycerol (1-16:1, 2-18:1) acyltransferase, ER membrane (No1) | diglyceride (1-16:1, 2-18:1) [endoplasmic reticulum membrane] + phosphatidylcholine (1-16:0, 2-18:1) [endoplasmic reticulum membrane] + 0.080221 prot_P40345 [cytoplasm] => triglyceride (1-16:1, 2-18:1, 3-18:1) [endoplasmic reticulum membrane] + 1-acylglycerophosphocholine (16:0) [endoplasmic reticulum membrane] | several | - | LRO1 [YNR008W] | -
r_2993_REVNo1: PC (1-16:1, 2-18:1) diacylglycerol (1-16:1, 2-18:1) acyltransferase, ER membrane (reversible) (No1) | triglyceride (1-16:1, 2-18:1, 3-18:1) [endoplasmic reticulum membrane] + 1-acylglycerophosphocholine (16:1) [endoplasmic reticulum membrane] + 0.080221 prot_P40345 [cytoplasm] => diglyceride (1-16:1, 2-18:1) [endoplasmic reticulum membrane] + phosphatidylcholine (1-16:1, 2-18:1) [endoplasmic reticulum membrane] | several | - | LRO1 [YNR008W] | -
r_2993No1: PC (1-16:1, 2-18:1) diacylglycerol (1-16:1, 2-18:1) acyltransferase, ER membrane (No1) | diglyceride (1-16:1, 2-18:1) [endoplasmic reticulum membrane] + phosphatidylcholine (1-16:1, 2-18:1) [endoplasmic reticulum membrane] + 0.080221 prot_P40345 [cytoplasm] => triglyceride (1-16:1, 2-18:1, 3-18:1) [endoplasmic reticulum membrane] + 1-acylglycerophosphocholine (16:1) [endoplasmic reticulum membrane] | several | - | LRO1 [YNR008W] | -
r_2997_REVNo1: PC (1-16:1, 2-16:1) diacylglycerol (1-18:0, 2-18:1) acyltransferase, ER membrane (reversible) (No1) | triglyceride (1-18:0, 2-18:1, 3-16:1) [endoplasmic reticulum membrane] + 1-acylglycerophosphocholine (16:1) [endoplasmic reticulum membrane] + 0.080221 prot_P40345 [cytoplasm] => diglyceride (1-18:0, 2-18:1) [endoplasmic reticulum membrane] + phosphatidylcholine (1-16:1, 2-16:1) [endoplasmic reticulum membrane] | several | - | LRO1 [YNR008W] | -
arm_r_2373: diacylglycerol acyltransferase (1-18:0, 2-18:1, 3-16:0), ER membrane (arm) | palmitoyl-CoA + diglyceride (1-18:0, 2-18:1) => pmet_r_2373 | endoplasmic reticulum membrane | - | ARE1 [YCR048W] or ARE2 [YNR019W] or DGA1 [YOR245C] | -
r_2373No1: diacylglycerol acyltransferase (1-18:0, 2-18:1, 3-16:0), ER membrane (No1) | 2.69e-08 prot_P25628 [cytoplasm] + pmet_r_2373 [endoplasmic reticulum membrane] => CoA [endoplasmic reticulum membrane] + triglyceride (1-18:0, 2-18:1, 3-16:0) [endoplasmic reticulum membrane] | several | - | ARE1 [YCR048W] | -
r_2373No2: diacylglycerol acyltransferase (1-18:0, 2-18:1, 3-16:0), ER membrane (No2) | 2.69e-08 prot_P53629 [cytoplasm] + pmet_r_2373 [endoplasmic reticulum membrane] => CoA [endoplasmic reticulum membrane] + triglyceride (1-18:0, 2-18:1, 3-16:0) [endoplasmic reticulum membrane] | several | - | ARE2 [YNR019W] | -
r_2373No3: diacylglycerol acyltransferase (1-18:0, 2-18:1, 3-16:0), ER membrane (No3) | 0.00030193 prot_Q08650 [cytoplasm] + pmet_r_2373 [endoplasmic reticulum membrane] => CoA [endoplasmic reticulum membrane] + triglyceride (1-18:0, 2-18:1, 3-16:0) [endoplasmic reticulum membrane] | several | - | DGA1 [YOR245C] | -
arm_r_2381: diacylglycerol acyltransferase (1-18:0, 2-18:1, 3-16:1), ER membrane (arm) | palmitoleoyl-CoA(4-) + diglyceride (1-18:0, 2-18:1) => pmet_r_2381 | endoplasmic reticulum membrane | - | ARE1 [YCR048W] or ARE2 [YNR019W] or DGA1 [YOR245C] | -
r_2381No1: diacylglycerol acyltransferase (1-18:0, 2-18:1, 3-16:1), ER membrane (No1) | 2.69e-08 prot_P25628 [cytoplasm] + pmet_r_2381 [endoplasmic reticulum membrane] => CoA [endoplasmic reticulum membrane] + triglyceride (1-18:0, 2-18:1, 3-16:1) [endoplasmic reticulum membrane] | several | - | ARE1 [YCR048W] | -
r_2932_REVNo1: PE (1-16:0, 2-16:1) diacylglycerol (1-18:0, 2-18:1) acyltransferase, ER membrane (reversible) (No1) | triglyceride (1-18:0, 2-18:1, 3-16:1) [endoplasmic reticulum membrane] + 1-acylglycerophosphoethanolamine (16:0) [endoplasmic reticulum membrane] + 0.080221 prot_P40345 [cytoplasm] => diglyceride (1-18:0, 2-18:1) [endoplasmic reticulum membrane] + phosphatidylethanolamine (1-16:0, 2-16:1) [endoplasmic reticulum membrane] | several | - | LRO1 [YNR008W] | -
arm_r_2389: diacylglycerol acyltransferase (1-18:0, 2-18:1, 3-18:0), ER membrane (arm) | stearoyl-CoA + diglyceride (1-18:0, 2-18:1) => pmet_r_2389 | endoplasmic reticulum membrane | - | ARE1 [YCR048W] or ARE2 [YNR019W] or DGA1 [YOR245C] | -
r_2389No1: diacylglycerol acyltransferase (1-18:0, 2-18:1, 3-18:0), ER membrane (No1) | 2.69e-08 prot_P25628 [cytoplasm] + pmet_r_2389 [endoplasmic reticulum membrane] => CoA [endoplasmic reticulum membrane] + triglyceride (1-18:0, 2-18:1, 3-18:0) [endoplasmic reticulum membrane] | several | - | ARE1 [YCR048W] | -
r_2389No2: diacylglycerol acyltransferase (1-18:0, 2-18:1, 3-18:0), ER membrane (No2) | 2.69e-08 prot_P53629 [cytoplasm] + pmet_r_2389 [endoplasmic reticulum membrane] => CoA [endoplasmic reticulum membrane] + triglyceride (1-18:0, 2-18:1, 3-18:0) [endoplasmic reticulum membrane] | several | - | ARE2 [YNR019W] | -
r_2389No3: diacylglycerol acyltransferase (1-18:0, 2-18:1, 3-18:0), ER membrane (No3) | 0.00030193 prot_Q08650 [cytoplasm] + pmet_r_2389 [endoplasmic reticulum membrane] => CoA [endoplasmic reticulum membrane] + triglyceride (1-18:0, 2-18:1, 3-18:0) [endoplasmic reticulum membrane] | several | - | DGA1 [YOR245C] | -
arm_r_2397: diacylglycerol acyltransferase (1-18:0, 2-18:1, 3-18:1), ER membrane (arm) | oleoyl-CoA + diglyceride (1-18:0, 2-18:1) => pmet_r_2397 | endoplasmic reticulum membrane | - | ARE1 [YCR048W] or ARE2 [YNR019W] or DGA1 [YOR245C] | -
r_2397No1: diacylglycerol acyltransferase (1-18:0, 2-18:1, 3-18:1), ER membrane (No1) | 2.69e-08 prot_P25628 [cytoplasm] + pmet_r_2397 [endoplasmic reticulum membrane] => CoA [endoplasmic reticulum membrane] + triglyceride (1-18:0, 2-18:1, 3-18:1) [endoplasmic reticulum membrane] | several | - | ARE1 [YCR048W] | -
r_2936_REVNo1: PE (1-16:0, 2-18:1) diacylglycerol (1-18:0, 2-18:1) acyltransferase, ER membrane (reversible) (No1) | triglyceride (1-18:0, 2-18:1, 3-18:1) [endoplasmic reticulum membrane] + 1-acylglycerophosphoethanolamine (16:0) [endoplasmic reticulum membrane] + 0.080221 prot_P40345 [cytoplasm] => diglyceride (1-18:0, 2-18:1) [endoplasmic reticulum membrane] + phosphatidylethanolamine (1-16:0, 2-18:1) [endoplasmic reticulum membrane] | several | - | LRO1 [YNR008W] | -
r_2932No1: PE (1-16:0, 2-16:1) diacylglycerol (1-18:0, 2-18:1) acyltransferase, ER membrane (No1) | diglyceride (1-18:0, 2-18:1) [endoplasmic reticulum membrane] + phosphatidylethanolamine (1-16:0, 2-16:1) [endoplasmic reticulum membrane] + 0.080221 prot_P40345 [cytoplasm] => triglyceride (1-18:0, 2-18:1, 3-16:1) [endoplasmic reticulum membrane] + 1-acylglycerophosphoethanolamine (16:0) [endoplasmic reticulum membrane] | several | - | LRO1 [YNR008W] | -
r_2933_REVNo1: PE (1-16:1, 2-16:1) diacylglycerol (1-18:0, 2-18:1) acyltransferase, ER membrane (reversible) (No1) | triglyceride (1-18:0, 2-18:1, 3-16:1) [endoplasmic reticulum membrane] + 1-acylglycerophosphoethanolamine (16:1) [endoplasmic reticulum membrane] + 0.080221 prot_P40345 [cytoplasm] => diglyceride (1-18:0, 2-18:1) [endoplasmic reticulum membrane] + phosphatidylethanolamine (1-16:1, 2-16:1) [endoplasmic reticulum membrane] | several | - | LRO1 [YNR008W] | -
r_2933No1: PE (1-16:1, 2-16:1) diacylglycerol (1-18:0, 2-18:1) acyltransferase, ER membrane (No1) | diglyceride (1-18:0, 2-18:1) [endoplasmic reticulum membrane] + phosphatidylethanolamine (1-16:1, 2-16:1) [endoplasmic reticulum membrane] + 0.080221 prot_P40345 [cytoplasm] => triglyceride (1-18:0, 2-18:1, 3-16:1) [endoplasmic reticulum membrane] + 1-acylglycerophosphoethanolamine (16:1) [endoplasmic reticulum membrane] | several | - | LRO1 [YNR008W] | -
r_2934_REVNo1: PE (1-18:0, 2-16:1) diacylglycerol (1-18:0, 2-18:1) acyltransferase, ER membrane (reversible) (No1) | triglyceride (1-18:0, 2-18:1, 3-16:1) [endoplasmic reticulum membrane] + 1-acylglycerophosphoethanolamine (18:0) [endoplasmic reticulum membrane] + 0.080221 prot_P40345 [cytoplasm] => diglyceride (1-18:0, 2-18:1) [endoplasmic reticulum membrane] + phosphatidylethanolamine (1-18:0, 2-16:1) [endoplasmic reticulum membrane] | several | - | LRO1 [YNR008W] | -
r_2934No1: PE (1-18:0, 2-16:1) diacylglycerol (1-18:0, 2-18:1) acyltransferase, ER membrane (No1) | diglyceride (1-18:0, 2-18:1) [endoplasmic reticulum membrane] + phosphatidylethanolamine (1-18:0, 2-16:1) [endoplasmic reticulum membrane] + 0.080221 prot_P40345 [cytoplasm] => triglyceride (1-18:0, 2-18:1, 3-16:1) [endoplasmic reticulum membrane] + 1-acylglycerophosphoethanolamine (18:0) [endoplasmic reticulum membrane] | several | - | LRO1 [YNR008W] | -
r_2935_REVNo1: PE (1-18:1, 2-16:1) diacylglycerol (1-18:0, 2-18:1) acyltransferase, ER membrane (reversible) (No1) | triglyceride (1-18:0, 2-18:1, 3-16:1) [endoplasmic reticulum membrane] + 1-acylglycerophosphoethanolamine (18:1) [endoplasmic reticulum membrane] + 0.080221 prot_P40345 [cytoplasm] => diglyceride (1-18:0, 2-18:1) [endoplasmic reticulum membrane] + phosphatidylethanolamine (1-18:1, 2-16:1) [endoplasmic reticulum membrane] | several | - | LRO1 [YNR008W] | -
r_2935No1: PE (1-18:1, 2-16:1) diacylglycerol (1-18:0, 2-18:1) acyltransferase, ER membrane (No1) | diglyceride (1-18:0, 2-18:1) [endoplasmic reticulum membrane] + phosphatidylethanolamine (1-18:1, 2-16:1) [endoplasmic reticulum membrane] + 0.080221 prot_P40345 [cytoplasm] => triglyceride (1-18:0, 2-18:1, 3-16:1) [endoplasmic reticulum membrane] + 1-acylglycerophosphoethanolamine (18:1) [endoplasmic reticulum membrane] | several | - | LRO1 [YNR008W] | -
r_2996_REVNo1: PC (1-16:0, 2-16:1) diacylglycerol (1-18:0, 2-18:1) acyltransferase, ER membrane (reversible) (No1) | triglyceride (1-18:0, 2-18:1, 3-16:1) [endoplasmic reticulum membrane] + 1-acylglycerophosphocholine (16:0) [endoplasmic reticulum membrane] + 0.080221 prot_P40345 [cytoplasm] => diglyceride (1-18:0, 2-18:1) [endoplasmic reticulum membrane] + phosphatidylcholine (1-16:0, 2-16:1) [endoplasmic reticulum membrane] | several | - | LRO1 [YNR008W] | -
r_2936No1: PE (1-16:0, 2-18:1) diacylglycerol (1-18:0, 2-18:1) acyltransferase, ER membrane (No1) | diglyceride (1-18:0, 2-18:1) [endoplasmic reticulum membrane] + phosphatidylethanolamine (1-16:0, 2-18:1) [endoplasmic reticulum membrane] + 0.080221 prot_P40345 [cytoplasm] => triglyceride (1-18:0, 2-18:1, 3-18:1) [endoplasmic reticulum membrane] + 1-acylglycerophosphoethanolamine (16:0) [endoplasmic reticulum membrane] | several | - | LRO1 [YNR008W] | -
r_2937_REVNo1: PE (1-16:1, 2-18:1) diacylglycerol (1-18:0, 2-18:1) acyltransferase, ER membrane (reversible) (No1) | triglyceride (1-18:0, 2-18:1, 3-18:1) [endoplasmic reticulum membrane] + 1-acylglycerophosphoethanolamine (16:1) [endoplasmic reticulum membrane] + 0.080221 prot_P40345 [cytoplasm] => diglyceride (1-18:0, 2-18:1) [endoplasmic reticulum membrane] + phosphatidylethanolamine (1-16:1, 2-18:1) [endoplasmic reticulum membrane] | several | - | LRO1 [YNR008W] | -
r_2937No1: PE (1-16:1, 2-18:1) diacylglycerol (1-18:0, 2-18:1) acyltransferase, ER membrane (No1) | diglyceride (1-18:0, 2-18:1) [endoplasmic reticulum membrane] + phosphatidylethanolamine (1-16:1, 2-18:1) [endoplasmic reticulum membrane] + 0.080221 prot_P40345 [cytoplasm] => triglyceride (1-18:0, 2-18:1, 3-18:1) [endoplasmic reticulum membrane] + 1-acylglycerophosphoethanolamine (16:1) [endoplasmic reticulum membrane] | several | - | LRO1 [YNR008W] | -
r_2938_REVNo1: PE (1-18:0, 2-18:1) diacylglycerol (1-18:0, 2-18:1) acyltransferase, ER membrane (reversible) (No1) | triglyceride (1-18:0, 2-18:1, 3-18:1) [endoplasmic reticulum membrane] + 1-acylglycerophosphoethanolamine (18:0) [endoplasmic reticulum membrane] + 0.080221 prot_P40345 [cytoplasm] => diglyceride (1-18:0, 2-18:1) [endoplasmic reticulum membrane] + phosphatidylethanolamine (1-18:0, 2-18:1) [endoplasmic reticulum membrane] | several | - | LRO1 [YNR008W] | -
r_2938No1: PE (1-18:0, 2-18:1) diacylglycerol (1-18:0, 2-18:1) acyltransferase, ER membrane (No1) | diglyceride (1-18:0, 2-18:1) [endoplasmic reticulum membrane] + phosphatidylethanolamine (1-18:0, 2-18:1) [endoplasmic reticulum membrane] + 0.080221 prot_P40345 [cytoplasm] => triglyceride (1-18:0, 2-18:1, 3-18:1) [endoplasmic reticulum membrane] + 1-acylglycerophosphoethanolamine (18:0) [endoplasmic reticulum membrane] | several | - | LRO1 [YNR008W] | -
r_2939_REVNo1: PE (1-18:1, 2-18:1) diacylglycerol (1-18:0, 2-18:1) acyltransferase, ER membrane (reversible) (No1) | triglyceride (1-18:0, 2-18:1, 3-18:1) [endoplasmic reticulum membrane] + 1-acylglycerophosphoethanolamine (18:1) [endoplasmic reticulum membrane] + 0.080221 prot_P40345 [cytoplasm] => diglyceride (1-18:0, 2-18:1) [endoplasmic reticulum membrane] + phosphatidylethanolamine (1-18:1, 2-18:1) [endoplasmic reticulum membrane] | several | - | LRO1 [YNR008W] | -
r_2939No1: PE (1-18:1, 2-18:1) diacylglycerol (1-18:0, 2-18:1) acyltransferase, ER membrane (No1) | diglyceride (1-18:0, 2-18:1) [endoplasmic reticulum membrane] + phosphatidylethanolamine (1-18:1, 2-18:1) [endoplasmic reticulum membrane] + 0.080221 prot_P40345 [cytoplasm] => triglyceride (1-18:0, 2-18:1, 3-18:1) [endoplasmic reticulum membrane] + 1-acylglycerophosphoethanolamine (18:1) [endoplasmic reticulum membrane] | several | - | LRO1 [YNR008W] | -
r_3000_REVNo1: PC (1-16:0, 2-18:1) diacylglycerol (1-18:0, 2-18:1) acyltransferase, ER membrane (reversible) (No1) | triglyceride (1-18:0, 2-18:1, 3-18:1) [endoplasmic reticulum membrane] + 1-acylglycerophosphocholine (16:0) [endoplasmic reticulum membrane] + 0.080221 prot_P40345 [cytoplasm] => diglyceride (1-18:0, 2-18:1) [endoplasmic reticulum membrane] + phosphatidylcholine (1-16:0, 2-18:1) [endoplasmic reticulum membrane] | several | - | LRO1 [YNR008W] | -
r_2996No1: PC (1-16:0, 2-16:1) diacylglycerol (1-18:0, 2-18:1) acyltransferase, ER membrane (No1) | diglyceride (1-18:0, 2-18:1) [endoplasmic reticulum membrane] + phosphatidylcholine (1-16:0, 2-16:1) [endoplasmic reticulum membrane] + 0.080221 prot_P40345 [cytoplasm] => triglyceride (1-18:0, 2-18:1, 3-16:1) [endoplasmic reticulum membrane] + 1-acylglycerophosphocholine (16:0) [endoplasmic reticulum membrane] | several | - | LRO1 [YNR008W] | -
r_2998_REVNo1: PC (1-18:0, 2-16:1) diacylglycerol (1-18:0, 2-18:1) acyltransferase, ER membrane (reversible) (No1) | triglyceride (1-18:0, 2-18:1, 3-16:1) [endoplasmic reticulum membrane] + 1-acylglycerophosphocholine (18:0) [endoplasmic reticulum membrane] + 0.080221 prot_P40345 [cytoplasm] => diglyceride (1-18:0, 2-18:1) [endoplasmic reticulum membrane] + phosphatidylcholine (1-18:0, 2-16:1) [endoplasmic reticulum membrane] | several | - | LRO1 [YNR008W] | -
r_2997No1: PC (1-16:1, 2-16:1) diacylglycerol (1-18:0, 2-18:1) acyltransferase, ER membrane (No1) | diglyceride (1-18:0, 2-18:1) [endoplasmic reticulum membrane] + phosphatidylcholine (1-16:1, 2-16:1) [endoplasmic reticulum membrane] + 0.080221 prot_P40345 [cytoplasm] => triglyceride (1-18:0, 2-18:1, 3-16:1) [endoplasmic reticulum membrane] + 1-acylglycerophosphocholine (16:1) [endoplasmic reticulum membrane] | several | - | LRO1 [YNR008W] | -
r_2999_REVNo1: PC (1-18:1, 2-16:1) diacylglycerol (1-18:0, 2-18:1) acyltransferase, ER membrane (reversible) (No1) | triglyceride (1-18:0, 2-18:1, 3-16:1) [endoplasmic reticulum membrane] + 1-acylglycerophosphocholine (18:1) [endoplasmic reticulum membrane] + 0.080221 prot_P40345 [cytoplasm] => diglyceride (1-18:0, 2-18:1) [endoplasmic reticulum membrane] + phosphatidylcholine (1-18:1, 2-16:1) [endoplasmic reticulum membrane] | several | - | LRO1 [YNR008W] | -
r_2998No1: PC (1-18:0, 2-16:1) diacylglycerol (1-18:0, 2-18:1) acyltransferase, ER membrane (No1) | diglyceride (1-18:0, 2-18:1) [endoplasmic reticulum membrane] + phosphatidylcholine (1-18:0, 2-16:1) [endoplasmic reticulum membrane] + 0.080221 prot_P40345 [cytoplasm] => triglyceride (1-18:0, 2-18:1, 3-16:1) [endoplasmic reticulum membrane] + 1-acylglycerophosphocholine (18:0) [endoplasmic reticulum membrane] | several | - | LRO1 [YNR008W] | -
r_3002_REVNo1: PC (1-18:0, 2-18:1) diacylglycerol (1-18:0, 2-18:1) acyltransferase, ER membrane (reversible) (No1) | triglyceride (1-18:0, 2-18:1, 3-18:1) [endoplasmic reticulum membrane] + 1-acylglycerophosphocholine (18:0) [endoplasmic reticulum membrane] + 0.080221 prot_P40345 [cytoplasm] => diglyceride (1-18:0, 2-18:1) [endoplasmic reticulum membrane] + phosphatidylcholine (1-18:0, 2-18:1) [endoplasmic reticulum membrane] | several | - | LRO1 [YNR008W] | -
r_2999No1: PC (1-18:1, 2-16:1) diacylglycerol (1-18:0, 2-18:1) acyltransferase, ER membrane (No1) | diglyceride (1-18:0, 2-18:1) [endoplasmic reticulum membrane] + phosphatidylcholine (1-18:1, 2-16:1) [endoplasmic reticulum membrane] + 0.080221 prot_P40345 [cytoplasm] => triglyceride (1-18:0, 2-18:1, 3-16:1) [endoplasmic reticulum membrane] + 1-acylglycerophosphocholine (18:1) [endoplasmic reticulum membrane] | several | - | LRO1 [YNR008W] | -
r_3003_REVNo1: PC (1-18:1, 2-18:1) diacylglycerol (1-18:0, 2-18:1) acyltransferase, ER membrane (reversible) (No1) | triglyceride (1-18:0, 2-18:1, 3-18:1) [endoplasmic reticulum membrane] + 1-acylglycerophosphocholine (18:1) [endoplasmic reticulum membrane] + 0.080221 prot_P40345 [cytoplasm] => diglyceride (1-18:0, 2-18:1) [endoplasmic reticulum membrane] + phosphatidylcholine (1-18:1, 2-18:1) [endoplasmic reticulum membrane] | several | - | LRO1 [YNR008W] | -
r_3000No1: PC (1-16:0, 2-18:1) diacylglycerol (1-18:0, 2-18:1) acyltransferase, ER membrane (No1) | diglyceride (1-18:0, 2-18:1) [endoplasmic reticulum membrane] + phosphatidylcholine (1-16:0, 2-18:1) [endoplasmic reticulum membrane] + 0.080221 prot_P40345 [cytoplasm] => triglyceride (1-18:0, 2-18:1, 3-18:1) [endoplasmic reticulum membrane] + 1-acylglycerophosphocholine (16:0) [endoplasmic reticulum membrane] | several | - | LRO1 [YNR008W] | -
r_3001_REVNo1: PC (1-16:1, 2-18:1) diacylglycerol (1-18:0, 2-18:1) acyltransferase, ER membrane (reversible) (No1) | triglyceride (1-18:0, 2-18:1, 3-18:1) [endoplasmic reticulum membrane] + 1-acylglycerophosphocholine (16:1) [endoplasmic reticulum membrane] + 0.080221 prot_P40345 [cytoplasm] => diglyceride (1-18:0, 2-18:1) [endoplasmic reticulum membrane] + phosphatidylcholine (1-16:1, 2-18:1) [endoplasmic reticulum membrane] | several | - | LRO1 [YNR008W] | -
r_3001No1: PC (1-16:1, 2-18:1) diacylglycerol (1-18:0, 2-18:1) acyltransferase, ER membrane (No1) | diglyceride (1-18:0, 2-18:1) [endoplasmic reticulum membrane] + phosphatidylcholine (1-16:1, 2-18:1) [endoplasmic reticulum membrane] + 0.080221 prot_P40345 [cytoplasm] => triglyceride (1-18:0, 2-18:1, 3-18:1) [endoplasmic reticulum membrane] + 1-acylglycerophosphocholine (16:1) [endoplasmic reticulum membrane] | several | - | LRO1 [YNR008W] | -
r_3005_REVNo1: PC (1-16:1, 2-16:1) diacylglycerol (1-18:1, 2-18:1) acyltransferase, ER membrane (reversible) (No1) | triglyceride (1-18:1, 2-18:1, 3-16:1) [endoplasmic reticulum membrane] + 1-acylglycerophosphocholine (16:1) [endoplasmic reticulum membrane] + 0.080221 prot_P40345 [cytoplasm] => diglyceride (1-18:1, 2-18:1) [endoplasmic reticulum membrane] + phosphatidylcholine (1-16:1, 2-16:1) [endoplasmic reticulum membrane] | several | - | LRO1 [YNR008W] | -
arm_r_2375: diacylglycerol acyltransferase (1-18:1, 2-18:1, 3-16:0), ER membrane (arm) | palmitoyl-CoA + diglyceride (1-18:1, 2-18:1) => pmet_r_2375 | endoplasmic reticulum membrane | - | ARE1 [YCR048W] or ARE2 [YNR019W] or DGA1 [YOR245C] | -
r_2375No1: diacylglycerol acyltransferase (1-18:1, 2-18:1, 3-16:0), ER membrane (No1) | 2.69e-08 prot_P25628 [cytoplasm] + pmet_r_2375 [endoplasmic reticulum membrane] => CoA [endoplasmic reticulum membrane] + triglyceride (1-18:1, 2-18:1, 3-16:0) [endoplasmic reticulum membrane] | several | - | ARE1 [YCR048W] | -
r_2375No2: diacylglycerol acyltransferase (1-18:1, 2-18:1, 3-16:0), ER membrane (No2) | 2.69e-08 prot_P53629 [cytoplasm] + pmet_r_2375 [endoplasmic reticulum membrane] => CoA [endoplasmic reticulum membrane] + triglyceride (1-18:1, 2-18:1, 3-16:0) [endoplasmic reticulum membrane] | several | - | ARE2 [YNR019W] | -
r_2375No3: diacylglycerol acyltransferase (1-18:1, 2-18:1, 3-16:0), ER membrane (No3) | 0.00030193 prot_Q08650 [cytoplasm] + pmet_r_2375 [endoplasmic reticulum membrane] => CoA [endoplasmic reticulum membrane] + triglyceride (1-18:1, 2-18:1, 3-16:0) [endoplasmic reticulum membrane] | several | - | DGA1 [YOR245C] | -
arm_r_2383: diacylglycerol acyltransferase (1-18:1, 2-18:1, 3-16:1), ER membrane (arm) | palmitoleoyl-CoA(4-) + diglyceride (1-18:1, 2-18:1) => pmet_r_2383 | endoplasmic reticulum membrane | - | ARE1 [YCR048W] or ARE2 [YNR019W] or DGA1 [YOR245C] | -
r_2383No1: diacylglycerol acyltransferase (1-18:1, 2-18:1, 3-16:1), ER membrane (No1) | 2.69e-08 prot_P25628 [cytoplasm] + pmet_r_2383 [endoplasmic reticulum membrane] => CoA [endoplasmic reticulum membrane] + triglyceride (1-18:1, 2-18:1, 3-16:1) [endoplasmic reticulum membrane] | several | - | ARE1 [YCR048W] | -
r_2940_REVNo1: PE (1-16:0, 2-16:1) diacylglycerol (1-18:1, 2-18:1) acyltransferase, ER membrane (reversible) (No1) | triglyceride (1-18:1, 2-18:1, 3-16:1) [endoplasmic reticulum membrane] + 1-acylglycerophosphoethanolamine (16:0) [endoplasmic reticulum membrane] + 0.080221 prot_P40345 [cytoplasm] => diglyceride (1-18:1, 2-18:1) [endoplasmic reticulum membrane] + phosphatidylethanolamine (1-16:0, 2-16:1) [endoplasmic reticulum membrane] | several | - | LRO1 [YNR008W] | -
arm_r_2391: diacylglycerol acyltransferase (1-18:1, 2-18:1, 3-18:0), ER membrane (arm) | stearoyl-CoA + diglyceride (1-18:1, 2-18:1) => pmet_r_2391 | endoplasmic reticulum membrane | - | ARE1 [YCR048W] or ARE2 [YNR019W] or DGA1 [YOR245C] | -
r_2391No1: diacylglycerol acyltransferase (1-18:1, 2-18:1, 3-18:0), ER membrane (No1) | 2.69e-08 prot_P25628 [cytoplasm] + pmet_r_2391 [endoplasmic reticulum membrane] => CoA [endoplasmic reticulum membrane] + triglyceride (1-18:1, 2-18:1, 3-18:0) [endoplasmic reticulum membrane] | several | - | ARE1 [YCR048W] | -
r_2391No2: diacylglycerol acyltransferase (1-18:1, 2-18:1, 3-18:0), ER membrane (No2) | 2.69e-08 prot_P53629 [cytoplasm] + pmet_r_2391 [endoplasmic reticulum membrane] => CoA [endoplasmic reticulum membrane] + triglyceride (1-18:1, 2-18:1, 3-18:0) [endoplasmic reticulum membrane] | several | - | ARE2 [YNR019W] | -
r_2391No3: diacylglycerol acyltransferase (1-18:1, 2-18:1, 3-18:0), ER membrane (No3) | 0.00030193 prot_Q08650 [cytoplasm] + pmet_r_2391 [endoplasmic reticulum membrane] => CoA [endoplasmic reticulum membrane] + triglyceride (1-18:1, 2-18:1, 3-18:0) [endoplasmic reticulum membrane] | several | - | DGA1 [YOR245C] | -
arm_r_2399: diacylglycerol acyltransferase (1-18:1, 2-18:1, 3-18:1), ER membrane (arm) | oleoyl-CoA + diglyceride (1-18:1, 2-18:1) => pmet_r_2399 | endoplasmic reticulum membrane | - | ARE1 [YCR048W] or ARE2 [YNR019W] or DGA1 [YOR245C] | -
r_2399No1: diacylglycerol acyltransferase (1-18:1, 2-18:1, 3-18:1), ER membrane (No1) | 2.69e-08 prot_P25628 [cytoplasm] + pmet_r_2399 [endoplasmic reticulum membrane] => CoA [endoplasmic reticulum membrane] + triglyceride (1-18:1, 2-18:1, 3-18:1) [endoplasmic reticulum membrane] | several | - | ARE1 [YCR048W] | -
r_2944_REVNo1: PE (1-16:0, 2-18:1) diacylglycerol (1-18:1, 2-18:1) acyltransferase, ER membrane (reversible) (No1) | triglyceride (1-18:1, 2-18:1, 3-18:1) [endoplasmic reticulum membrane] + 1-acylglycerophosphoethanolamine (16:0) [endoplasmic reticulum membrane] + 0.080221 prot_P40345 [cytoplasm] => diglyceride (1-18:1, 2-18:1) [endoplasmic reticulum membrane] + phosphatidylethanolamine (1-16:0, 2-18:1) [endoplasmic reticulum membrane] | several | - | LRO1 [YNR008W] | -
r_2940No1: PE (1-16:0, 2-16:1) diacylglycerol (1-18:1, 2-18:1) acyltransferase, ER membrane (No1) | diglyceride (1-18:1, 2-18:1) [endoplasmic reticulum membrane] + phosphatidylethanolamine (1-16:0, 2-16:1) [endoplasmic reticulum membrane] + 0.080221 prot_P40345 [cytoplasm] => triglyceride (1-18:1, 2-18:1, 3-16:1) [endoplasmic reticulum membrane] + 1-acylglycerophosphoethanolamine (16:0) [endoplasmic reticulum membrane] | several | - | LRO1 [YNR008W] | -
r_2941_REVNo1: PE (1-16:1, 2-16:1) diacylglycerol (1-18:1, 2-18:1) acyltransferase, ER membrane (reversible) (No1) | triglyceride (1-18:1, 2-18:1, 3-16:1) [endoplasmic reticulum membrane] + 1-acylglycerophosphoethanolamine (16:1) [endoplasmic reticulum membrane] + 0.080221 prot_P40345 [cytoplasm] => diglyceride (1-18:1, 2-18:1) [endoplasmic reticulum membrane] + phosphatidylethanolamine (1-16:1, 2-16:1) [endoplasmic reticulum membrane] | several | - | LRO1 [YNR008W] | -
r_2941No1: PE (1-16:1, 2-16:1) diacylglycerol (1-18:1, 2-18:1) acyltransferase, ER membrane (No1) | diglyceride (1-18:1, 2-18:1) [endoplasmic reticulum membrane] + phosphatidylethanolamine (1-16:1, 2-16:1) [endoplasmic reticulum membrane] + 0.080221 prot_P40345 [cytoplasm] => triglyceride (1-18:1, 2-18:1, 3-16:1) [endoplasmic reticulum membrane] + 1-acylglycerophosphoethanolamine (16:1) [endoplasmic reticulum membrane] | several | - | LRO1 [YNR008W] | -
r_2942_REVNo1: PE (1-18:0, 2-16:1) diacylglycerol (1-18:1, 2-18:1) acyltransferase, ER membrane (reversible) (No1) | triglyceride (1-18:1, 2-18:1, 3-16:1) [endoplasmic reticulum membrane] + 1-acylglycerophosphoethanolamine (18:0) [endoplasmic reticulum membrane] + 0.080221 prot_P40345 [cytoplasm] => diglyceride (1-18:1, 2-18:1) [endoplasmic reticulum membrane] + phosphatidylethanolamine (1-18:0, 2-16:1) [endoplasmic reticulum membrane] | several | - | LRO1 [YNR008W] | -
r_2942No1: PE (1-18:0, 2-16:1) diacylglycerol (1-18:1, 2-18:1) acyltransferase, ER membrane (No1) | diglyceride (1-18:1, 2-18:1) [endoplasmic reticulum membrane] + phosphatidylethanolamine (1-18:0, 2-16:1) [endoplasmic reticulum membrane] + 0.080221 prot_P40345 [cytoplasm] => triglyceride (1-18:1, 2-18:1, 3-16:1) [endoplasmic reticulum membrane] + 1-acylglycerophosphoethanolamine (18:0) [endoplasmic reticulum membrane] | several | - | LRO1 [YNR008W] | -
r_2943_REVNo1: PE (1-18:1, 2-16:1) diacylglycerol (1-18:1, 2-18:1) acyltransferase, ER membrane (reversible) (No1) | triglyceride (1-18:1, 2-18:1, 3-16:1) [endoplasmic reticulum membrane] + 1-acylglycerophosphoethanolamine (18:1) [endoplasmic reticulum membrane] + 0.080221 prot_P40345 [cytoplasm] => diglyceride (1-18:1, 2-18:1) [endoplasmic reticulum membrane] + phosphatidylethanolamine (1-18:1, 2-16:1) [endoplasmic reticulum membrane] | several | - | LRO1 [YNR008W] | -
r_2943No1: PE (1-18:1, 2-16:1) diacylglycerol (1-18:1, 2-18:1) acyltransferase, ER membrane (No1) | diglyceride (1-18:1, 2-18:1) [endoplasmic reticulum membrane] + phosphatidylethanolamine (1-18:1, 2-16:1) [endoplasmic reticulum membrane] + 0.080221 prot_P40345 [cytoplasm] => triglyceride (1-18:1, 2-18:1, 3-16:1) [endoplasmic reticulum membrane] + 1-acylglycerophosphoethanolamine (18:1) [endoplasmic reticulum membrane] | several | - | LRO1 [YNR008W] | -
r_3004_REVNo1: PC (1-16:0, 2-16:1) diacylglycerol (1-18:1, 2-18:1) acyltransferase, ER membrane (reversible) (No1) | triglyceride (1-18:1, 2-18:1, 3-16:1) [endoplasmic reticulum membrane] + 1-acylglycerophosphocholine (16:0) [endoplasmic reticulum membrane] + 0.080221 prot_P40345 [cytoplasm] => diglyceride (1-18:1, 2-18:1) [endoplasmic reticulum membrane] + phosphatidylcholine (1-16:0, 2-16:1) [endoplasmic reticulum membrane] | several | - | LRO1 [YNR008W] | -
r_2944No1: PE (1-16:0, 2-18:1) diacylglycerol (1-18:1, 2-18:1) acyltransferase, ER membrane (No1) | diglyceride (1-18:1, 2-18:1) [endoplasmic reticulum membrane] + phosphatidylethanolamine (1-16:0, 2-18:1) [endoplasmic reticulum membrane] + 0.080221 prot_P40345 [cytoplasm] => triglyceride (1-18:1, 2-18:1, 3-18:1) [endoplasmic reticulum membrane] + 1-acylglycerophosphoethanolamine (16:0) [endoplasmic reticulum membrane] | several | - | LRO1 [YNR008W] | -
r_2945_REVNo1: PE (1-16:1, 2-18:1) diacylglycerol (1-18:1, 2-18:1) acyltransferase, ER membrane (reversible) (No1) | triglyceride (1-18:1, 2-18:1, 3-18:1) [endoplasmic reticulum membrane] + 1-acylglycerophosphoethanolamine (16:1) [endoplasmic reticulum membrane] + 0.080221 prot_P40345 [cytoplasm] => diglyceride (1-18:1, 2-18:1) [endoplasmic reticulum membrane] + phosphatidylethanolamine (1-16:1, 2-18:1) [endoplasmic reticulum membrane] | several | - | LRO1 [YNR008W] | -
r_2945No1: PE (1-16:1, 2-18:1) diacylglycerol (1-18:1, 2-18:1) acyltransferase, ER membrane (No1) | diglyceride (1-18:1, 2-18:1) [endoplasmic reticulum membrane] + phosphatidylethanolamine (1-16:1, 2-18:1) [endoplasmic reticulum membrane] + 0.080221 prot_P40345 [cytoplasm] => triglyceride (1-18:1, 2-18:1, 3-18:1) [endoplasmic reticulum membrane] + 1-acylglycerophosphoethanolamine (16:1) [endoplasmic reticulum membrane] | several | - | LRO1 [YNR008W] | -
r_2946_REVNo1: PE (1-18:0, 2-18:1) diacylglycerol (1-18:1, 2-18:1) acyltransferase, ER membrane (reversible) (No1) | triglyceride (1-18:1, 2-18:1, 3-18:1) [endoplasmic reticulum membrane] + 1-acylglycerophosphoethanolamine (18:0) [endoplasmic reticulum membrane] + 0.080221 prot_P40345 [cytoplasm] => diglyceride (1-18:1, 2-18:1) [endoplasmic reticulum membrane] + phosphatidylethanolamine (1-18:0, 2-18:1) [endoplasmic reticulum membrane] | several | - | LRO1 [YNR008W] | -
r_2946No1: PE (1-18:0, 2-18:1) diacylglycerol (1-18:1, 2-18:1) acyltransferase, ER membrane (No1) | diglyceride (1-18:1, 2-18:1) [endoplasmic reticulum membrane] + phosphatidylethanolamine (1-18:0, 2-18:1) [endoplasmic reticulum membrane] + 0.080221 prot_P40345 [cytoplasm] => triglyceride (1-18:1, 2-18:1, 3-18:1) [endoplasmic reticulum membrane] + 1-acylglycerophosphoethanolamine (18:0) [endoplasmic reticulum membrane] | several | - | LRO1 [YNR008W] | -
r_2947_REVNo1: PE (1-18:1, 2-18:1) diacylglycerol (1-18:1, 2-18:1) acyltransferase, ER membrane (reversible) (No1) | triglyceride (1-18:1, 2-18:1, 3-18:1) [endoplasmic reticulum membrane] + 1-acylglycerophosphoethanolamine (18:1) [endoplasmic reticulum membrane] + 0.080221 prot_P40345 [cytoplasm] => diglyceride (1-18:1, 2-18:1) [endoplasmic reticulum membrane] + phosphatidylethanolamine (1-18:1, 2-18:1) [endoplasmic reticulum membrane] | several | - | LRO1 [YNR008W] | -
r_2947No1: PE (1-18:1, 2-18:1) diacylglycerol (1-18:1, 2-18:1) acyltransferase, ER membrane (No1) | diglyceride (1-18:1, 2-18:1) [endoplasmic reticulum membrane] + phosphatidylethanolamine (1-18:1, 2-18:1) [endoplasmic reticulum membrane] + 0.080221 prot_P40345 [cytoplasm] => triglyceride (1-18:1, 2-18:1, 3-18:1) [endoplasmic reticulum membrane] + 1-acylglycerophosphoethanolamine (18:1) [endoplasmic reticulum membrane] | several | - | LRO1 [YNR008W] | -
r_3008_REVNo1: PC (1-16:0, 2-18:1) diacylglycerol (1-18:1, 2-18:1) acyltransferase, ER membrane (reversible) (No1) | triglyceride (1-18:1, 2-18:1, 3-18:1) [endoplasmic reticulum membrane] + 1-acylglycerophosphocholine (16:0) [endoplasmic reticulum membrane] + 0.080221 prot_P40345 [cytoplasm] => diglyceride (1-18:1, 2-18:1) [endoplasmic reticulum membrane] + phosphatidylcholine (1-16:0, 2-18:1) [endoplasmic reticulum membrane] | several | - | LRO1 [YNR008W] | -
r_3004No1: PC (1-16:0, 2-16:1) diacylglycerol (1-18:1, 2-18:1) acyltransferase, ER membrane (No1) | diglyceride (1-18:1, 2-18:1) [endoplasmic reticulum membrane] + phosphatidylcholine (1-16:0, 2-16:1) [endoplasmic reticulum membrane] + 0.080221 prot_P40345 [cytoplasm] => triglyceride (1-18:1, 2-18:1, 3-16:1) [endoplasmic reticulum membrane] + 1-acylglycerophosphocholine (16:0) [endoplasmic reticulum membrane] | several | - | LRO1 [YNR008W] | -
r_3006_REVNo1: PC (1-18:0, 2-16:1) diacylglycerol (1-18:1, 2-18:1) acyltransferase, ER membrane (reversible) (No1) | triglyceride (1-18:1, 2-18:1, 3-16:1) [endoplasmic reticulum membrane] + 1-acylglycerophosphocholine (18:0) [endoplasmic reticulum membrane] + 0.080221 prot_P40345 [cytoplasm] => diglyceride (1-18:1, 2-18:1) [endoplasmic reticulum membrane] + phosphatidylcholine (1-18:0, 2-16:1) [endoplasmic reticulum membrane] | several | - | LRO1 [YNR008W] | -
r_3005No1: PC (1-16:1, 2-16:1) diacylglycerol (1-18:1, 2-18:1) acyltransferase, ER membrane (No1) | diglyceride (1-18:1, 2-18:1) [endoplasmic reticulum membrane] + phosphatidylcholine (1-16:1, 2-16:1) [endoplasmic reticulum membrane] + 0.080221 prot_P40345 [cytoplasm] => triglyceride (1-18:1, 2-18:1, 3-16:1) [endoplasmic reticulum membrane] + 1-acylglycerophosphocholine (16:1) [endoplasmic reticulum membrane] | several | - | LRO1 [YNR008W] | -
r_3007_REVNo1: PC (1-18:1, 2-16:1) diacylglycerol (1-18:1, 2-18:1) acyltransferase, ER membrane (reversible) (No1) | triglyceride (1-18:1, 2-18:1, 3-16:1) [endoplasmic reticulum membrane] + 1-acylglycerophosphocholine (18:1) [endoplasmic reticulum membrane] + 0.080221 prot_P40345 [cytoplasm] => diglyceride (1-18:1, 2-18:1) [endoplasmic reticulum membrane] + phosphatidylcholine (1-18:1, 2-16:1) [endoplasmic reticulum membrane] | several | - | LRO1 [YNR008W] | -
r_3006No1: PC (1-18:0, 2-16:1) diacylglycerol (1-18:1, 2-18:1) acyltransferase, ER membrane (No1) | diglyceride (1-18:1, 2-18:1) [endoplasmic reticulum membrane] + phosphatidylcholine (1-18:0, 2-16:1) [endoplasmic reticulum membrane] + 0.080221 prot_P40345 [cytoplasm] => triglyceride (1-18:1, 2-18:1, 3-16:1) [endoplasmic reticulum membrane] + 1-acylglycerophosphocholine (18:0) [endoplasmic reticulum membrane] | several | - | LRO1 [YNR008W] | -
r_3010_REVNo1: PC (1-18:0, 2-18:1) diacylglycerol (1-18:1, 2-18:1) acyltransferase, ER membrane (reversible) (No1) | triglyceride (1-18:1, 2-18:1, 3-18:1) [endoplasmic reticulum membrane] + 1-acylglycerophosphocholine (18:0) [endoplasmic reticulum membrane] + 0.080221 prot_P40345 [cytoplasm] => diglyceride (1-18:1, 2-18:1) [endoplasmic reticulum membrane] + phosphatidylcholine (1-18:0, 2-18:1) [endoplasmic reticulum membrane] | several | - | LRO1 [YNR008W] | -
r_3007No1: PC (1-18:1, 2-16:1) diacylglycerol (1-18:1, 2-18:1) acyltransferase, ER membrane (No1) | diglyceride (1-18:1, 2-18:1) [endoplasmic reticulum membrane] + phosphatidylcholine (1-18:1, 2-16:1) [endoplasmic reticulum membrane] + 0.080221 prot_P40345 [cytoplasm] => triglyceride (1-18:1, 2-18:1, 3-16:1) [endoplasmic reticulum membrane] + 1-acylglycerophosphocholine (18:1) [endoplasmic reticulum membrane] | several | - | LRO1 [YNR008W] | -
r_3011_REVNo1: PC (1-18:1, 2-18:1) diacylglycerol (1-18:1, 2-18:1) acyltransferase, ER membrane (reversible) (No1) | triglyceride (1-18:1, 2-18:1, 3-18:1) [endoplasmic reticulum membrane] + 1-acylglycerophosphocholine (18:1) [endoplasmic reticulum membrane] + 0.080221 prot_P40345 [cytoplasm] => diglyceride (1-18:1, 2-18:1) [endoplasmic reticulum membrane] + phosphatidylcholine (1-18:1, 2-18:1) [endoplasmic reticulum membrane] | several | - | LRO1 [YNR008W] | -